Amino Sugar and Nucleotide Sugar Metabolism II (SMP0448335)

Organism: Buchnera aphidicola str. Bp (Baizongia pistaciae)
Category: Metabolite Pathway / Metabolic
Propagated by homology from SMP0000906

Description:
The synthesis of amino sugars and nucleotide sugars starts with the phosphorylation of N-Acetylmuramic acid (MurNac) through its transport from the periplasmic space to the cytoplasm. Once in the cytoplasm, MurNac and water undergo a reversible reaction through a N-acetylmuramic acid 6-phosphate etherase, producing a D-lactic acid and N-Acetyl-D-Glucosamine 6-phosphate. This latter compound can also be introduced into the cytoplasm through a phosphorylating PTS permase in the inner membrane that allows for the transport of N-Acetyl-D-glucosamine from the periplasmic space. N-Acetyl-D-Glucosamine 6-phosphate can also be obtained from chitin dependent reactions. Chitin is hydrated through a bifunctional chitinase to produce chitobiose. This in turn gets hydrated by a beta-hexosaminidase to produce N-acetyl-D-glucosamine. The latter undergoes an atp dependent phosphorylation leading to the production of N-Acetyl-D-Glucosamine 6-phosphate. N-Acetyl-D-Glucosamine 6-phosphate is then be deacetylated in order to produce Glucosamine 6-phosphate through a N-acetylglucosamine-6-phosphate deacetylase. This compound can either be isomerized or deaminated into Beta-D-fructofuranose 6-phosphate through a glucosamine-fructose-6-phosphate aminotransferase and a glucosamine-6-phosphate deaminase respectively. Glucosamine 6-phosphate undergoes a reversible reaction to glucosamine 1 phosphate through a phosphoglucosamine mutase. This compound is then acetylated through a bifunctional protein glmU to produce a N-Acetyl glucosamine 1-phosphate. N-Acetyl glucosamine 1-phosphate enters the nucleotide sugar synthesis by reacting with UTP and hydrogen ion through a bifunctional protein glmU releasing pyrophosphate and a Uridine diphosphate-N-acetylglucosamine.This compound can either be isomerized into a UDP-N-acetyl-D-mannosamine or undergo a reaction with phosphoenolpyruvic acid through UDP-N-acetylglucosamine 1-carboxyvinyltransferase releasing a phosphate and a UDP-N-Acetyl-alpha-D-glucosamine-enolpyruvate. UDP-N-acetyl-D-mannosamine undergoes a NAD dependent dehydrogenation through a UDP-N-acetyl-D-mannosamine dehydrogenase, releasing NADH, a hydrogen ion and a UDP-N-Acetyl-alpha-D-mannosaminuronate, This compound is then used in the production of enterobacterial common antigens. UDP-N-Acetyl-alpha-D-glucosamine-enolpyruvate is reduced through a NADPH dependent UDP-N-acetylenolpyruvoylglucosamine reductase, releasing a NADP and a UDP-N-acetyl-alpha-D-muramate. This compound is involved in the D-glutamine and D-glutamate metabolism.